43770.575 (emmamglass/PATHGENN): Glycine, serine and threonine metabolism
Organism: Corynebacterium striatum
23 reactions and 29 genes.
The model file names no subsystems; reactions are grouped by the subsystem or pathway that their identifiers have in BiGG, VMH, KEGG or MetaCyc, so a group may be only a fragment of its pathway.
The model names genes by KEGG entries, such as mamo:A6B35_24255. These are probably homologs, not this organism's own genes.

1. R09800 (rxn16641_c), EC 3.5.4.44
   Ectoine + H2O <-> (2S)-2-acetamido-4-aminobutanoate  (cytosol)
   Genes: mamo:A6B35_24255

2. Rxn0-5234.M.Chlamyexp.L-Allo-Threonine (rxn38981_c), EC 4.1.2.48, 4.1.2.49, 4.1.2.5
   L-Allothreonine <-> Glycine + Acetaldehyde  (cytosol)
   Genes: cfc:CFLV_02615

3. Threonine Aldolase (rxn35214_c), EC 4.1.2.5
   L-Threonine <-> Glycine + Acetaldehyde  (cytosol)
   Genes: cfc:CFLV_02615

4. Glycine-Cleavage Complex (Lipoylprotein), Mitochondrial (rxn30384_c), EC 1.4.4.2
   Glycine + H+ + Lipoylprotein <-> CO2 + S-Aminomethyldihydrolipoylprotein  (cytosol)
   Genes: cstr:CBE89_04895

5. S-Aminomethyldihydrolipoylprotein:(6S)-Tetrahydrofolate Aminomethyltransferase (Ammonia-Forming) (rxn06600_c), EC 2.1.2.10
   S-Aminomethyldihydrolipoylprotein + Tetrahydrofolate <-> NH3 + 5-10-Methylenetetrahydrofolate + Dihydrolipolprotein  (cytosol)
   Genes: msd:MYSTI_06963 or cstr:CBE89_04890

6. 5,10-Methylenetetrahydrofolate:glycine hydroxymethyltransferase (rxn38130_c), EC 2.1.2.1
   L-Serine + Tetrahydrofolate <-> H2O + Glycine + 5-10-Methylenetetrahydrofolate  (cytosol)
   Genes: cstr:CBE89_08955

7. dihydrolipoylprotein:NAD+ oxidoreductase (rxn30386_c), EC 1.8.1.4
   Dihydrolipolprotein + NAD <-> Lipoylprotein + NADH + H+  (cytosol)
   Genes: dod:DCS32_12455 or fpf:DCC35_00095 or cthm:CFE_2278 or lil:LA_2115 or cstr:CBE89_12460

8. Homoserine Dehydrogenase (rxn27933_c), EC 1.1.1.3
   NAD + L-Homoserine <-> NADH + H+ + L-Aspartate4-semialdehyde  (cytosol)
   Genes: cstr:CBE89_08310

9. Aspartate-Semialdehyde Dehydrogenase (rxn33374_c), EC 1.2.1.11
   4-Phospho-L-aspartate + NADPH + H+ <-> L-Aspartate4-semialdehyde + NADP + Phosphate  (cytosol)
   Genes: cstr:CBE89_12840 or kci:CKCE_0405

10. Homoserine Dehydrogenase (rxn27932_c), EC 1.1.1.3
   NADP + L-Homoserine <-> NADPH + H+ + L-Aspartate4-semialdehyde  (cytosol)
   Genes: cstr:CBE89_08310

11. D-Glycerate Dehydrogenase (rxn27943_c), EC 1.1.1.26, 1.1.1.29, 1.1.1.81
   NAD + Glycerate <-> Hydroxypyruvate + NADH + H+  (cytosol)
   Genes: kro:BVG79_p1000110

12. L-O-Phosphoserine phosphohydrolase (rxn30983_c), EC 3.1.3.3
   phosphoserine + H2O -> Phosphate + L-Serine  (cytosol)
   Genes: cstr:CBE89_03360

13. Tryptophan Synthase (rxn33994_c), EC 4.2.1.20
   L-Serine + Indoleglycerol phosphate <-> H2O + L-Tryptophan + Glyceraldehyde3-phosphate  (cytosol)
   Genes: cstr:CBE89_01260 or cstr:CBE89_01265

14. L-Serine Ammonia-Lyase (rxn32961_c), EC 4.2.1.13, 4.3.1.17, 4.3.1.19
   L-Serine -> NH3 + Pyruvate  (cytosol)
   Genes: cstr:CBE89_05225 or csp:WM42_2486 or cstr:CBE89_06565

15. Aspartate Kinase (rxn27724_c), EC 2.7.2.4
   ATP + L-Aspartate <-> ADP + 4-Phospho-L-aspartate  (cytosol)
   Genes: cstr:CBE89_12845

16. Betaine-Aldehyde Dehydrogenase (rxn27728_c), EC 1.2.1.8
   Betaine aldehyde + H2O + NAD <-> BET + NADH + 2 H+  (cytosol)
   Genes: cstr:CBE89_00460

17. P-Cumic Alcohol:Nadp+ Oxidoreductase (rxn33145_c), EC 1.2.1.8
   H2O + NADP + Betaine aldehyde <-> NADPH + 2 H+ + BET  (cytosol)
   Genes: cstr:CBE89_00460

18. Phosphoglycerate Dehydrogenase (rxn31801_c), EC 1.1.1.95
   NAD + 3-Phosphoglycerate <-> 3-Phosphonooxypyruvate + NADH + H+  (cytosol)
   Genes: cstr:CBE89_07855

19. 3Php Transaminase (rxn20630_c), EC 2.6.1.52
   2-Oxoglutarate + phosphoserine <-> L-Glutamate + 3-Phosphonooxypyruvate  (cytosol)
   Genes: cstr:CBE89_09610

20. ATP:L-homoserine O-phosphotransferase (rxn38153_c), EC 2.7.1.39
   ATP + L-Homoserine -> ADP + H+ + O-Phospho-L-homoserine  (cytosol)
   Genes: cstr:CBE89_08305

21. O-Phospho-L-homoserine phospho-lyase (adding water) (rxn31088_c), EC 4.2.3.1, 4.2.99.2
   O-Phospho-L-homoserine + H2O -> L-Threonine + Phosphate  (cytosol)
   Genes: cstr:CBE89_04785

22. L-serine dehydratase (rxn30143_c), EC 4.3.1.19
   L-Threonine -> NH3 + 2-Oxobutyrate  (cytosol)
   Genes: cstr:CBE89_05225

23. Creatine amidinohydrolase (rxn01142_c), EC 3.5.3.3
   Creatine + H2O -> Urea + Sarcosine  (cytosol)
   Genes: mamo:A6B35_32655 or cfn:CFAL_02435